Pathway: Metabolic pathways - Candidatus Sarcina troglodytae (part 3 of 4)
KEGG pathway sarj01100
Organism: Candidatus Sarcina troglodytae (Prokaryotes > Bacteria > Clostridia > Sarcina)
The steps and any description are KEGG's general ones. This genome's genes are matched to them by orthology.

GDP-Man biosynthesis, Fru-6P => GDP-Man (module M01000, partly present)
(3) D-Mannose 1-phosphate <=> GDP-mannose. GTP + D-Mannose 1-phosphate <=> Diphosphate + GDP-mannose (R00885, EC 2.7.7.13). Catalysed by mannose-1-phosphate guanylyltransferase: HH195_01855, HH195_09290.

Further reactions
- Hexanoyl-CoA <=> trans-Hex-2-enoyl-CoA. Hexanoyl-CoA + FAD <=> trans-Hex-2-enoyl-CoA + FADH2 (R04751, EC 1.3.8.1). Catalysed by butyryl-CoA dehydrogenase: HH195_00275.
- 3-Oxohexanoyl-CoA <=> Butanoyl-CoA + Acetyl-CoA. Acetyl-CoA + Butanoyl-CoA <=> CoA + 3-Oxohexanoyl-CoA (R01177, EC 2.3.1.9). Catalysed by acetyl-CoA C-acetyltransferase: HH195_00265.
- Butanoyl-CoA <=> Crotonoyl-CoA. Butanoyl-CoA + FAD <=> FADH2 + Crotonoyl-CoA (R01175, EC 1.3.8.1). Catalysed by butyryl-CoA dehydrogenase: HH195_00275.
- Crotonoyl-CoA <=> (S)-3-Hydroxybutanoyl-CoA. (S)-3-Hydroxybutanoyl-CoA <=> Crotonoyl-CoA + H2O (R03026, EC 4.2.1.150). Catalysed by short-chain-enoyl-CoA hydratase: HH195_00270.
- Acetoacetyl-CoA <=> Acetyl-CoA. 2 Acetyl-CoA <=> CoA + Acetoacetyl-CoA (R00238, EC 2.3.1.9). Catalysed by acetyl-CoA C-acetyltransferase: HH195_00265.
- Fumarate <=> (S)-Malate. (S)-Malate <=> Fumarate + H2O (R01082, EC 4.2.1.2). Catalysed by fumarate hydratase subunit alpha: HH195_01285; fumarate hydratase subunit beta: HH195_01290.
- Acetaldehyde <=> Acetyl-CoA. Acetaldehyde + CoA + NAD+ <=> Acetyl-CoA + NADH + H+ (R00228, EC 1.2.1.10). Catalysed by acetaldehyde dehydrogenase / alcohol dehydrogenase: adhE (HH195_10290), adhE (HH195_10295).
- Acetyl-CoA <=> Pyruvate. 2 Reduced ferredoxin + Acetyl-CoA + CO2 + 2 H+ <=> 2 Oxidized ferredoxin + Pyruvate + CoA (R01196, EC 1.2.7.1). Catalysed by pyruvate-ferredoxin/flavodoxin oxidoreductase: nifJ (HH195_08370).
- Acetyl-CoA <=> Pyruvate. Pyruvate + CoA + Oxidized flavodoxin <=> Acetyl-CoA + CO2 + Reduced flavodoxin (R10866, EC 1.2.8.1). Catalysed by pyruvate-ferredoxin/flavodoxin oxidoreductase: nifJ.
- 2-Oxoglutarate <=> L-Glutamate. L-Glutamate + NADP+ + H2O <=> 2-Oxoglutarate + Ammonia + NADPH + H+ (R00248, EC 1.4.1.13, 1.4.1.4). Catalysed by glutamate dehydrogenase (NADP+): gdhA (HH195_05715); glutamate synthase (NADPH) small chain: HH195_01245, gltA (HH195_09265).
- D-Erythrose 4-phosphate + Glycerone phosphate <=> Sedoheptulose 1,7-bisphosphate. Sedoheptulose 1,7-bisphosphate <=> Glycerone phosphate + D-Erythrose 4-phosphate (R01829, EC 4.1.2.13). Catalysed by fructose-bisphosphate aldolase, class II: fba.
- 5'-Methylthioadenosine <=> 5-Methylthio-D-ribose. 5'-Methylthioadenosine + H2O <=> Adenine + 5-Methylthio-D-ribose (R01401, EC 3.2.2.9). Catalysed by adenosylhomocysteine nucleosidase: HH195_00435.
- 5'-Methylthioadenosine <=> S-Methyl-5-thio-D-ribose 1-phosphate. 5'-Methylthioadenosine + Orthophosphate <=> Adenine + S-Methyl-5-thio-D-ribose 1-phosphate (R01402, EC 2.4.2.28). Catalysed by purine-nucleoside/S-methyl-5'-thioadenosine phosphorylase / adenosine deaminase: pgeF.
- trans-Anhydromevalonate 5-phosphate <=> Isopentenyl phosphate. trans-Anhydromevalonate 5-phosphate <=> Isopentenyl phosphate + CO2 (R12895, EC 4.1.1.126). Catalysed by flavin prenyltransferase: HH195_10705.
- (S)-3-Methyl-2-oxopentanoic acid <=> L-Isoleucine. L-Isoleucine + 2-Oxoglutarate <=> (S)-3-Methyl-2-oxopentanoic acid + L-Glutamate (R02199, EC 2.6.1.42). Catalysed by branched-chain amino acid aminotransferase: HH195_05730.
- L-Histidinol phosphate <=> L-Histidinol. L-Histidinol phosphate + H2O <=> L-Histidinol + Orthophosphate (R03013, EC 3.1.3.15). Catalysed by histidinol-phosphatase (PHP family): hisJ (HH195_03685), HH195_08470.
- D-Glycerate <=> 2-Phospho-D-glycerate. D-Glycerate + ATP <=> 2-Phospho-D-glycerate + ADP (R08572, EC 2.7.1.165). Catalysed by glycerate 2-kinase: HH195_02975.
- alpha-D-Glucose 6-phosphate <=> beta-D-Glucose 6-phosphate (R02739, EC 5.3.1.9). Catalysed by glucose-6-phosphate isomerase: HH195_09195.
- Uridine <=> alpha-D-Ribose 1-phosphate. Uridine + Orthophosphate <=> Uracil + alpha-D-Ribose 1-phosphate (R01876, EC 2.4.2.3). Catalysed by uridine phosphorylase: udp (HH195_03230).
- 4-Hydroxy-3-polyprenylbenzoate <=> 2-Polyprenylphenol. 2-Polyprenylphenol + CO2 <=> 4-Hydroxy-3-polyprenylbenzoate (R04985, EC 4.1.1.98). Catalysed by flavin prenyltransferase: HH195_10705.
- UDP-glucose <=> UDP-glucuronate. UDP-glucose + H2O + 2 NAD+ <=> UDP-glucuronate + 2 NADH + 2 H+ (R00286, EC 1.1.1.22). Catalysed by UDPglucose 6-dehydrogenase: HH195_01980.
- (3S)-3-Hydroxyadipyl-CoA <=> 3-Oxoadipyl-CoA. (3S)-3-Hydroxyadipyl-CoA + NAD+ <=> 3-Oxoadipyl-CoA + NADH + H+ (R06941, EC 1.1.1.157). Catalysed by 3-hydroxybutyryl-CoA dehydrogenase: HH195_00260.
- Nicotinate D-ribonucleotide <=> Deamino-NAD+. ATP + Nicotinate D-ribonucleotide <=> Diphosphate + Deamino-NAD+ (R03005, EC 2.7.7.18). Catalysed by nicotinate-nucleotide adenylyltransferase: HH195_08580.
- Deamino-NAD+ <=> NAD+. ATP + Deamino-NAD+ + L-Glutamine + H2O <=> AMP + Diphosphate + NAD+ + L-Glutamate (R00257, EC 6.3.5.1). Catalysed by NAD+ synthase (glutamine-hydrolysing): HH195_04250.
- L-Leucine <=> 4-Methyl-2-oxopentanoate. L-Leucine + 2-Oxoglutarate <=> 4-Methyl-2-oxopentanoate + L-Glutamate (R01090, EC 2.6.1.42). Catalysed by branched-chain amino acid aminotransferase: HH195_05730.
- Oxaloacetate <=> L-Aspartate. L-Aspartate + 2-Oxoglutarate <=> Oxaloacetate + L-Glutamate (R00355, EC 2.6.1.1). Catalysed by aspartate aminotransferase: HH195_06645.
- Anthraniloyl-CoA <=> 2-Methylquinolin-4-ol. Anthraniloyl-CoA + 2 Malonyl-CoA <=> 2-Methylquinolin-4-ol + 3 CO2 + 3 CoA (R12049, EC 2.3.1.-). Catalysed by acyl carrier protein: acpP (HH195_06890).
- D-Glyceraldehyde 3-phosphate <=> 3-Phospho-D-glycerate. D-Glyceraldehyde 3-phosphate + NADP+ + H2O <=> 3-Phospho-D-glycerate + NADPH + H+ (R01058, EC 1.2.1.9). Catalysed by glyceraldehyde-3-phosphate dehydrogenase (NADP+): HH195_10780.
- Adenosine <=> Inosine. Adenosine + H2O <=> Inosine + Ammonia (R01560, EC 3.5.4.4). Catalysed by purine-nucleoside/S-methyl-5'-thioadenosine phosphorylase / adenosine deaminase: pgeF.
- Inosine <=> Hypoxanthine. Inosine + Orthophosphate <=> Hypoxanthine + alpha-D-Ribose 1-phosphate (R01863, EC 2.4.2.1). Catalysed by purine-nucleoside phosphorylase: HH195_10180; purine-nucleoside phosphorylase: deoD; purine-nucleoside/S-methyl-5'-thioadenosine phosphorylase / adenosine deaminase: pgeF.
- Thiamin monophosphate <=> Thiamine. Thiamin monophosphate + H2O <=> Thiamine + Orthophosphate (R02135, EC 3.1.3.100). Catalysed by ribosome biogenesis GTPase / thiamine phosphate phosphatase: rsgA (HH195_06975).
- Thiamine <=> Thiamin diphosphate. ATP + Thiamine <=> AMP + Thiamin diphosphate (R00619, EC 2.7.6.2). Catalysed by thiamine pyrophosphokinase: HH195_06965.
- 2-trans,6-trans-Farnesal <=> Farnesoic acid. 2-trans,6-trans-Farnesal + NAD+ + H2O <=> Farnesoic acid + NADH + H+ (R08146, EC 1.2.1.3). Catalysed by aldehyde dehydrogenase (NAD+): HH195_04950.
- Dethiobiotin <=> Biotin. Dethiobiotin + Sulfur donor + 2 S-Adenosyl-L-methionine + 2 e- + 2 H+ <=> Biotin + 2 L-Methionine + 2 5'-Deoxyadenosine (R01078, EC 2.8.1.6). Catalysed by biotin synthase: bioB (HH195_00455), hydE (HH195_05700).
- 7,8-Dihydroneopterin 3'-triphosphate <=> 6-Pyruvoyltetrahydropterin. 7,8-Dihydroneopterin 3'-triphosphate <=> 6-Pyruvoyltetrahydropterin + Triphosphate (R04286, EC 4.2.3.12). Catalysed by 6-pyruvoyltetrahydropterin/6-carboxytetrahydropterin synthase: HH195_05935.
- Luteolin <=> Eriodictyol (R13069). Catalysed by flavone/flavonol reductase: HH195_05400, HH195_10655.
- Apigenin <=> Naringenin (R13066). Catalysed by flavone/flavonol reductase: HH195_05400, HH195_10655.
- Ammonia <=> L-Glutamine. ATP + L-Glutamate + Ammonia <=> ADP + Orthophosphate + L-Glutamine (R00253, EC 6.3.1.2). Catalysed by glutamine synthetase: glnA (HH195_05780), HH195_06475.
- (2R)-O-Phospho-3-sulfolactate <=> (2R)-3-Sulfolactate. (2R)-O-Phospho-3-sulfolactate + H2O <=> (2R)-3-Sulfolactate + Orthophosphate (R05789, EC 3.1.3.71). Catalysed by 2-phosphosulfolactate phosphatase: HH195_10365.
- Propanoyl-CoA <=> Propenoyl-CoA. Electron-transferring flavoprotein + Propanoyl-CoA <=> Reduced electron-transferring flavoprotein + Propenoyl-CoA (R04432, EC 1.3.8.1). Catalysed by butyryl-CoA dehydrogenase: HH195_00275.
- L-Serine <=> Pyruvate. L-Serine <=> Pyruvate + Ammonia (R00220, EC 4.3.1.17). Catalysed by L-serine dehydratase: sdaAB (HH195_11265), sdaAA (HH195_11270).
- 3-Aminopropanal <=> beta-Alanine. 3-Aminopropanal + NAD+ + H2O <=> beta-Alanine + NADH + H+ (R00904, EC 1.2.1.3). Catalysed by aldehyde dehydrogenase (NAD+): HH195_04950.
- L-Glutamate + L-Cysteine <=> gamma-L-Glutamyl-L-cysteine. ATP + L-Glutamate + L-Cysteine <=> ADP + Orthophosphate + gamma-L-Glutamyl-L-cysteine (R00894, EC 6.3.2.2). Catalysed by glutamate---cysteine ligase / glutathione synthase: gshAB (HH195_03735).
- S-Adenosyl-L-methionine <=> S-Adenosyl-L-homocysteine. S-Adenosyl-L-methionine + DNA cytosine <=> S-Adenosyl-L-homocysteine + 5-Methylcytosine in DNA (R04858, EC 2.1.1.37). Catalysed by DNA (cytosine-5)-methyltransferase 1: HH195_11135.
- N4-Acetylaminobutanal <=> 4-Acetamidobutanoate. N4-Acetylaminobutanal + NAD+ + H2O <=> 4-Acetamidobutanoate + NADH + H+ (R05050, EC 1.2.1.3). Catalysed by aldehyde dehydrogenase (NAD+): HH195_04950.
- Sulfite <=> Hydrogen sulfide. Hydrogen sulfide + 3 NADP+ + 3 H2O <=> Sulfite + 3 NADPH + 3 H+ (R00858, EC 1.8.1.2). Catalysed by anaerobic sulfite reductase subunit C: asrC (HH195_03975), asrC (HH195_04215); anaerobic sulfite reductase subunit A: HH195_03970, asrA (HH195_04205); anaerobic sulfite reductase subunit B: asrB (HH195_04210).
- 1-Acyl-sn-glycerol 3-phosphate <=> Phosphatidate. Phosphatidate + CoA <=> 1-Acyl-sn-glycerol 3-phosphate + Acyl-CoA (R02241, EC 2.3.1.51). Catalysed by 1-acyl-sn-glycerol-3-phosphate acyltransferase: HH195_02720, HH195_06530.
- 2,5-Dioxopentanoate <=> 2-Oxoglutarate. 2,5-Dioxopentanoate + NADP+ + H2O <=> 2-Oxoglutarate + NADPH + H+ (R00264, EC 1.2.1.3). Catalysed by aldehyde dehydrogenase (NAD+): HH195_04950.
- (S)-1-Pyrroline-5-carboxylate <=> L-Proline. L-Proline + NAD+ <=> (S)-1-Pyrroline-5-carboxylate + NADH + H+ (R01248, EC 1.5.1.2). Catalysed by pyrroline-5-carboxylate reductase: proC.
- 4-Amino-5-hydroxymethyl-2-methylpyrimidine <=> 4-Amino-2-methyl-5-(phosphooxymethyl)pyrimidine. ATP + 4-Amino-5-hydroxymethyl-2-methylpyrimidine <=> ADP + 4-Amino-2-methyl-5-(phosphooxymethyl)pyrimidine (R03471, EC 2.7.1.49). Catalysed by hydroxymethylpyrimidine/phosphomethylpyrimidine kinase: thiD.
- Phenylpyruvate <=> L-Phenylalanine. L-Phenylalanine + 2-Oxoglutarate <=> Phenylpyruvate + L-Glutamate (R00694, EC 2.6.1.1). Catalysed by aspartate aminotransferase: HH195_06645.
- alpha-D-Glucose 6-phosphate <=> D-Glucose 1-phosphate. D-Glucose 1-phosphate <=> alpha-D-Glucose 6-phosphate (R00959, EC 5.4.2.2). Catalysed by phosphoglucomutase: HH195_07560.
- Phosphatidate <=> CDP-diacylglycerol. CTP + Phosphatidate <=> Diphosphate + CDP-diacylglycerol (R01799, EC 2.7.7.41). Catalysed by phosphatidate cytidylyltransferase: HH195_06770.
- gamma-L-Glutamyl-L-cysteine <=> Glutathione. ATP + gamma-L-Glutamyl-L-cysteine + Glycine <=> ADP + Orthophosphate + Glutathione (R00497, EC 6.3.2.3). Catalysed by glutamate---cysteine ligase / glutathione synthase: gshAB.
- UDP-N-acetyl-alpha-D-glucosamine <=> UDP-N-acetyl-D-mannosamine (R00420, EC 5.1.3.14). Catalysed by UDP-N-acetylglucosamine 2-epimerase (non-hydrolysing): wecB (HH195_08905).
- D-Ribose 5-phosphate <=> 5-Phospho-alpha-D-ribose 1-diphosphate. ATP + D-Ribose 5-phosphate <=> AMP + 5-Phospho-alpha-D-ribose 1-diphosphate (R01049, EC 2.7.6.1). Catalysed by ribose-phosphate pyrophosphokinase: HH195_02530.
- D-Ribose 5-phosphate + D-Glyceraldehyde 3-phosphate + L-Glutamine <=> Pyridoxal phosphate. D-Ribose 5-phosphate + D-Glyceraldehyde 3-phosphate + L-Glutamine <=> Pyridoxal phosphate + L-Glutamate + 3 H2O + Orthophosphate (R10089, EC 4.3.3.6). Catalysed by pyridoxal 5'-phosphate synthase pdxS subunit: pdxS (HH195_10670); pyridoxal 5'-phosphate synthase pdxT subunit: pdxT (HH195_10665).
- Malonyl-[acyl-carrier protein] + Hexadecanoyl-[acp] <=> 3-Oxostearoyl-[acp]. Hexadecanoyl-[acp] + Malonyl-[acyl-carrier protein] <=> 3-Oxostearoyl-[acp] + Acyl-carrier protein + CO2 (R07762, EC 2.3.1.179). Catalysed by 3-oxoacyl-[acyl-carrier-protein] synthase II: fabF.
- 3-Oxostearoyl-[acp] <=> (3R)-3-Hydroxyoctadecanoyl-[acyl-carrier protein]. 3-Oxostearoyl-[acp] + NADPH + H+ <=> (3R)-3-Hydroxyoctadecanoyl-[acyl-carrier protein] + NADP+ (R07763, EC 1.1.1.100). Catalysed by 3-oxoacyl-[acyl-carrier protein] reductase: fabG, HH195_07900.
- (3R)-3-Hydroxyoctadecanoyl-[acyl-carrier protein] <=> (2E)-Octadecenoyl-[acp]. (3R)-3-Hydroxyoctadecanoyl-[acyl-carrier protein] <=> (2E)-Octadecenoyl-[acp] + H2O (R07764, EC 2.3.1.-, 4.2.1.-). Catalysed by 3-hydroxyacyl-[acyl-carrier-protein] dehydratase: fabZ.
- (2E)-Octadecenoyl-[acp] <=> Octadecanoyl-[acyl-carrier protein]. (2E)-Octadecenoyl-[acp] + NADH + H+ <=> Octadecanoyl-[acyl-carrier protein] + NAD+ (R07765, EC 1.3.1.9). Catalysed by enoyl-[acyl-carrier protein] reductase II: fabK.
- Retinol <=> Retinal. Retinol + NAD+ <=> Retinal + NADH + H+ (R02124, EC 1.1.1.1). Catalysed by S-(hydroxymethyl)glutathione dehydrogenase / alcohol dehydrogenase: HH195_02905.
- CoA <=> Acyl-carrier protein. CoA + Apo-[acyl-carrier protein] <=> Adenosine 3',5'-bisphosphate + Acyl-carrier protein (R01625, EC 2.7.8.7). Catalysed by holo-[acyl-carrier protein] synthase: HH195_00750.
- Acetoacetyl-CoA <=> (S)-3-Hydroxybutanoyl-CoA. (S)-3-Hydroxybutanoyl-CoA + NADP+ <=> Acetoacetyl-CoA + NADPH + H+ (R01976, EC 1.1.1.157). Catalysed by 3-hydroxybutyryl-CoA dehydrogenase: HH195_00260.
- Propanoyl-CoA <=> Propanoyl phosphate. Propanoyl-CoA + Orthophosphate <=> Propanoyl phosphate + CoA (R00921, EC 2.3.1.8). Catalysed by phosphate acetyltransferase: pta.
- L-Glutamate <=> L-Glutamine. L-Glutamine + H2O <=> L-Glutamate + Ammonia (R00256, EC 6.3.5.5). Catalysed by carbamoyl-phosphate synthase large subunit: carB; carbamoyl-phosphate synthase small subunit: carA.
- L-Glutamate <=> D-Glutamate (R00260, EC 5.1.1.3). Catalysed by glutamate racemase: HH195_10415.
- 2-Oxoglutarate <=> L-Glutamate. 2 L-Glutamate + NADP+ <=> L-Glutamine + 2-Oxoglutarate + NADPH + H+ (R00114, EC 1.4.1.13). Catalysed by glutamate synthase (NADPH) small chain: HH195_01245, gltA.
- (4R)-4-Hydroxy-2-oxoglutarate <=> L-erythro-4-Hydroxyglutamate. L-erythro-4-Hydroxyglutamate + 2-Oxoglutarate <=> (4R)-4-Hydroxy-2-oxoglutarate + L-Glutamate (R05052, EC 2.6.1.1). Catalysed by aspartate aminotransferase: HH195_06645.
- Pyridoxine <=> Pyridoxine phosphate. ATP + Pyridoxine <=> ADP + Pyridoxine phosphate (R01909, EC 2.7.1.35). Catalysed by pyridoxine kinase: HH195_09355.
- Hydrogen cyanide <=> Ammonia. Hydrogen cyanide + 2 H2O <=> Ammonia + Formate (R00152, EC 3.5.5.-). Catalysed by cyanide dihydratase: HH195_03835, HH195_03840.
- Ammonia <=> Hydroxylamine. Ammonia + NAD+ + H2O <=> Hydroxylamine + NADH + H+ (R00143, EC 1.7.99.1). Catalysed by hydroxylamine reductase: hcp (HH195_01660), hcp (HH195_02105), hcp (HH195_10545).
- Acetaldehyde <=> Acetate. Acetaldehyde + NAD+ + H2O <=> Acetate + NADH + H+ (R00710, EC 1.2.1.3). Catalysed by aldehyde dehydrogenase (NAD+): HH195_04950.
- (S)-Lactate <=> (R)-Lactate (R01450, EC 5.1.2.1). Catalysed by lactate racemase: larA (HH195_01230).
- Acetyl phosphate <=> Acetate. Acetyl phosphate + H2O <=> Acetate + Orthophosphate (R00317, EC 3.6.1.7). Catalysed by acylphosphatase: HH195_08070.
- Pyruvate <=> Acetyl-CoA. Acetyl-CoA + Formate <=> CoA + Pyruvate (R00212, EC 2.3.1.54). Catalysed by formate C-acetyltransferase: pflB (HH195_04050).
- Pyruvate <=> L-Cysteine. L-Cysteine + H2O <=> Hydrogen sulfide + Pyruvate + Ammonia (R00782, EC 4.4.1.13). Catalysed by cysteine-S-conjugate beta-lyase: HH195_10770.
- L-Cystine <=> Thiocysteine. L-Cystine + H2O <=> Pyruvate + Ammonia + Thiocysteine (R02408, EC 4.4.1.13). Catalysed by cysteine-S-conjugate beta-lyase: HH195_10770.
- L-Cysteate <=> 3-Sulfopyruvate. L-Cysteate + 2-Oxoglutarate <=> 3-Sulfopyruvate + L-Glutamate (R02433, EC 2.6.1.1). Catalysed by aspartate aminotransferase: HH195_06645.
- D-Alanine <=> D-Alanyl-D-alanine. ATP + 2 D-Alanine <=> ADP + Orthophosphate + D-Alanyl-D-alanine (R01150, EC 6.3.2.4). Catalysed by D-alanine-D-alanine ligase: HH195_02735, HH195_02740.
- 3-Sulfinylpyruvate <=> 3-Sulfino-L-alanine. 3-Sulfino-L-alanine + 2-Oxoglutarate <=> 3-Sulfinylpyruvate + L-Glutamate (R02619, EC 2.6.1.1). Catalysed by aspartate aminotransferase: HH195_06645.
- 3-Sulfino-L-alanine <=> Sulfur dioxide. 3-Sulfino-L-alanine <=> L-Alanine + Sulfur dioxide (R00863, EC 4.1.1.12). Catalysed by aspartate 4-decarboxylase: aspD (HH195_05955).
- L-Cysteine + [Enzyme]-cysteine <=> [Enzyme]-S-sulfanylcysteine. [Enzyme]-cysteine + L-Cysteine <=> [Enzyme]-S-sulfanylcysteine + L-Alanine (R07460, EC 2.8.1.7). Catalysed by cysteine desulfurase: HH195_06505, nifS (HH195_07210).
- Pyruvate <=> (R)-Lactate. (R)-Lactate + 2 NAD+ + 2 Reduced ferredoxin <=> Pyruvate + 2 NADH + 2 Oxidized ferredoxin (R13049, EC 1.1.1.436). Catalysed by lactate dehydrogenase (NAD+,ferredoxin) subunit LctD: HH195_01215; lactate dehydrogenase (NAD+,ferredoxin) subunit LctC: HH195_01220; lactate dehydrogenase (NAD+,ferredoxin) subunit LctB: HH195_01225.
- Pyruvate <=> (S)-Lactate. (S)-Lactate + 2 NAD+ + 2 Reduced ferredoxin <=> Pyruvate + 2 NADH + 2 Oxidized ferredoxin (R13050, EC 1.1.1.436). Catalysed by lactate dehydrogenase (NAD+,ferredoxin) subunit LctD: HH195_01215; lactate dehydrogenase (NAD+,ferredoxin) subunit LctC: HH195_01220; lactate dehydrogenase (NAD+,ferredoxin) subunit LctB: HH195_01225.
- Mercaptopyruvate <=> L-Cysteine. L-Cysteine + 2-Oxoglutarate <=> Mercaptopyruvate + Glutamate (R00896, EC 2.6.1.1). Catalysed by aspartate aminotransferase: HH195_06645.
- Methylglyoxal <=> Hydroxyacetone. Methylglyoxal + NADPH + H+ <=> Hydroxyacetone + NADP+ (R02528, EC 1.1.1.-). Catalysed by NADP-dependent alcohol dehydrogenase: HH195_01140.
- Phosphoenolpyruvate <=> Pyruvate. Nucleoside triphosphate + Pyruvate <=> NDP + Phosphoenolpyruvate (R02320, EC 2.7.1.40). Catalysed by pyruvate kinase: pyk, HH195_06060.
- L-Threonine O-3-phosphate <=> D-1-Aminopropan-2-ol O-phosphate. L-Threonine O-3-phosphate <=> D-1-Aminopropan-2-ol O-phosphate + CO2 (R06530, EC 4.1.1.81). Catalysed by threonine-phosphate decarboxylase: HH195_00180, HH195_05910.
- 2-Methylpropanoyl-CoA <=> 2-Methylprop-2-enoyl-CoA. 2-Methylpropanoyl-CoA + Acceptor <=> 2-Methylprop-2-enoyl-CoA + Reduced acceptor (R02661, EC 1.3.8.1). Catalysed by butyryl-CoA dehydrogenase: HH195_00275.
- (S)-Methylmalonate semialdehyde <=> Methylmalonate. (S)-Methylmalonate semialdehyde + NAD+ + H2O <=> Methylmalonate + NADH + H+ (R03869, EC 1.2.1.3). Catalysed by aldehyde dehydrogenase (NAD+): HH195_04950.
- L-Phenylalanine <=> N-Acetyl-L-phenylalanine. Acetyl-CoA + L-Phenylalanine <=> CoA + N-Acetyl-L-phenylalanine (R00693, EC 2.3.1.53). Catalysed by L-phenylalanine/L-methionine N-acetyltransferase: HH195_11645, HH195_12245.
- (S)-4-Hydroxymandelate <=> 4-Hydroxyphenylglyoxylate. (S)-4-Hydroxymandelate + Oxygen <=> 4-Hydroxyphenylglyoxylate + Hydrogen peroxide (R06633, EC 1.1.3.46). Catalysed by 4-hydroxymandelate oxidase: HH195_07595, HH195_11630.
- Isoquercitrin <=> Rutin. Rutin + H2O <=> Isoquercitrin + beta-L-Rhamnose (R13063, EC 3.2.1.40). Catalysed by alpha-L-rhamnosidase: HH195_03110.
- Taxifolin <=> Quercetin. Quercetin <=> Taxifolin (R13067). Catalysed by flavone/flavonol reductase: HH195_05400, HH195_10655.
- Glycerone phosphate <=> Methylglyoxal. Glycerone phosphate <=> Methylglyoxal + Orthophosphate (R01016, EC 4.2.3.3). Catalysed by methylglyoxal synthase: mgsA (HH195_10835).
- D-Fructose 6-phosphate <=> D-Fructose 1,6-bisphosphate. Diphosphate + D-Fructose 6-phosphate <=> Orthophosphate + D-Fructose 1,6-bisphosphate (R00764, EC 2.7.1.90). Catalysed by ATP-dependent phosphofructokinase / diphosphate-dependent phosphofructokinase: HH195_03955, HH195_04125.
- GTP <=> Guanosine 3'-diphosphate 5'-triphosphate. ATP + GTP <=> AMP + Guanosine 3'-diphosphate 5'-triphosphate (R00429, EC 2.7.6.5). Catalysed by GTP diphosphokinase / guanosine-3',5'-bis(diphosphate) 3'-diphosphatase: HH195_07945; GTP pyrophosphokinase: HH195_02195.
- Guanosine 3',5'-bis(diphosphate) <=> GDP. Guanosine 3',5'-bis(diphosphate) + H2O <=> GDP + Diphosphate (R00336, EC 3.1.7.2). Catalysed by GTP diphosphokinase / guanosine-3',5'-bis(diphosphate) 3'-diphosphatase: HH195_07945.
- GDP <=> GTP. GTP + Pyruvate <=> GDP + Phosphoenolpyruvate (R00430, EC 2.7.1.40). Catalysed by pyruvate kinase: pyk, HH195_06060.
- GTP <=> 3',5'-Cyclic GMP. GTP <=> 3',5'-Cyclic GMP + Diphosphate (R00434, EC 4.6.1.1). Catalysed by adenylate cyclase, class 2: HH195_02560.
- Guanine <=> GMP. GMP + Diphosphate <=> Guanine + 5-Phospho-alpha-D-ribose 1-diphosphate (R01229, EC 2.4.2.22, 2.4.2.8). Catalysed by hypoxanthine phosphoribosyltransferase: hpt (HH195_08040), hpt (HH195_10050); xanthine phosphoribosyltransferase: HH195_02840, HH195_03920.
- Xanthine <=> Xanthosine 5'-phosphate. Xanthosine 5'-phosphate + Diphosphate <=> Xanthine + 5-Phospho-alpha-D-ribose 1-diphosphate (R02142, EC 2.4.2.22, 2.4.2.8). Catalysed by hypoxanthine phosphoribosyltransferase: hpt; xanthine phosphoribosyltransferase: HH195_02840, HH195_03920.
- Xanthosine <=> Xanthine. Xanthosine + Orthophosphate <=> Xanthine + alpha-D-Ribose 1-phosphate (R02297, EC 2.4.2.1). Catalysed by purine-nucleoside phosphorylase: HH195_10180; purine-nucleoside phosphorylase: deoD.
- dGTP <=> dGMP. dGTP + H2O <=> dGMP + Diphosphate (R01855, EC 3.6.1.-). Catalysed by XTP/dITP diphosphohydrolase: HH195_09155.
- Deoxyguanosine <=> Guanine. Deoxyguanosine + Orthophosphate <=> Guanine + 2-Deoxy-D-ribose 1-phosphate (R01969, EC 2.4.2.1). Catalysed by purine-nucleoside phosphorylase: HH195_10180; purine-nucleoside phosphorylase: deoD.
- GTP <=> dGTP. GTP + Formate <=> dGTP + CO2 + H2O (R11633, EC 1.1.98.6). Catalysed by ribonucleoside-triphosphate reductase (formate): nrdD (HH195_03095), nrdD (HH195_10215).
- Dihydrofolate <=> Folate. Dihydrofolate + NAD+ <=> Folate + NADH + H+ (R02235, EC 1.5.1.3). Catalysed by dihydrofolate reductase: HH195_00380.
- Folate <=> Tetrahydrofolate. Tetrahydrofolate + 2 NAD+ <=> Folate + 2 NADH + 2 H+ (R00937, EC 1.5.1.3). Catalysed by dihydrofolate reductase: HH195_00380.
- Folinic acid <=> 5,10-Methenyltetrahydrofolate. ATP + Folinic acid + H+ <=> ADP + Orthophosphate + 5,10-Methenyltetrahydrofolate (R02301, EC 6.3.3.2). Catalysed by 5-formyltetrahydrofolate cyclo-ligase: HH195_09440.
- Tetrahydrofolate <=> 10-Formyltetrahydrofolate. L-Methionyl-tRNA + 10-Formyltetrahydrofolate <=> Tetrahydrofolate + N-Formylmethionyl-tRNA (R03940, EC 2.1.2.9). Catalysed by methionyl-tRNA formyltransferase: HH195_07005.
- Tetrahydrofolate <=> 5,10-Methenyltetrahydrofolate. 5'-Phosphoribosylglycinamide + 5,10-Methenyltetrahydrofolate + H2O <=> 5'-Phosphoribosyl-N-formylglycinamide + Tetrahydrofolate (R04326, EC 2.1.2.2). Catalysed by phosphoribosylglycinamide formyltransferase 1: HH195_04565.
- Folate <=> Tetrahydrofolate. Tetrahydrofolate + 2 NADP+ <=> Folate + 2 NADPH + 2 H+ (R00940, EC 1.5.1.3). Catalysed by dihydrofolate reductase: HH195_00380.
- Dihydrofolate <=> Folate. Dihydrofolate + NADP+ <=> Folate + NADPH + H+ (R02236, EC 1.5.1.3). Catalysed by dihydrofolate reductase: HH195_00380.
- L-Methionine <=> Methanethiol. O-Acetyl-L-homoserine + Methanethiol <=> L-Methionine + Acetate (R00651, EC 2.5.1.49). Catalysed by O-acetylhomoserine (thiol)-lyase: HH195_10565.
- P1,P4-Bis(5'-adenosyl)tetraphosphate <=> ADP. P1,P4-Bis(5'-adenosyl)tetraphosphate + H2O <=> 2 ADP (R00125, EC 3.6.1.41). Catalysed by bis(5'-nucleosyl)-tetraphosphatase (symmetrical): HH195_08575.
- Adenosine <=> Adenine. Adenosine + Orthophosphate <=> Adenine + alpha-D-Ribose 1-phosphate (R01561, EC 2.4.2.1). Catalysed by purine-nucleoside phosphorylase: HH195_10180; purine-nucleoside phosphorylase: deoD; purine-nucleoside/S-methyl-5'-thioadenosine phosphorylase / adenosine deaminase: pgeF.
- AMP <=> Adenine. AMP + Diphosphate <=> Adenine + 5-Phospho-alpha-D-ribose 1-diphosphate (R00190, EC 2.4.2.7). Catalysed by adenine phosphoribosyltransferase: HH195_07950.
- ATP <=> 3',5'-Cyclic AMP. ATP <=> 3',5'-Cyclic AMP + Diphosphate (R00089, EC 4.6.1.1). Catalysed by adenylate cyclase, class 2: HH195_02560.
- dATP <=> dADP. dATP + Pyruvate <=> dADP + Phosphoenolpyruvate (R01138, EC 2.7.1.40). Catalysed by pyruvate kinase: pyk, HH195_06060.
- dADP <=> dAMP. ATP + dAMP <=> ADP + dADP (R01547, EC 2.7.4.3). Catalysed by adenylate kinase: HH195_09650.
- Deoxyadenosine <=> Adenine. Deoxyadenosine + Orthophosphate <=> Adenine + 2-Deoxy-D-ribose 1-phosphate (R02557, EC 2.4.2.1). Catalysed by purine-nucleoside phosphorylase: HH195_10180; purine-nucleoside phosphorylase: deoD.
- ATP <=> dATP. ATP + Formate <=> dATP + CO2 + H2O (R11634, EC 1.1.98.6). Catalysed by ribonucleoside-triphosphate reductase (formate): nrdD.
- Sulfite <=> Hydrogen sulfide. Sulfite + 3 NADH + 3 H+ <=> Hydrogen sulfide + 3 NAD+ + 3 H2O (R10146). Catalysed by anaerobic sulfite reductase subunit C: asrC; anaerobic sulfite reductase subunit A: HH195_03970, asrA; anaerobic sulfite reductase subunit B: asrB.
- Cob(I)yrinate a,c diamide <=> Adenosyl cobyrinate a,c diamide. Cob(I)yrinate a,c diamide + ATP <=> Adenosyl cobyrinate a,c diamide + Triphosphate (R05220, EC 2.5.1.17). Catalysed by cob(I)alamin adenosyltransferase: HH195_07830.
- 1-(5'-Phosphoribosyl)-5-amino-4-imidazolecarboxamide <=> 5-Amino-4-imidazolecarboxyamide. 1-(5'-Phosphoribosyl)-5-amino-4-imidazolecarboxamide + Diphosphate <=> 5-Amino-4-imidazolecarboxyamide + 5-Phospho-alpha-D-ribose 1-diphosphate (R04378, EC 2.4.2.7). Catalysed by adenine phosphoribosyltransferase: HH195_07950.
- Hypoxanthine <=> Adenine. Adenine + H2O <=> Hypoxanthine + Ammonia (R01244, EC 3.5.4.2). Catalysed by adenine deaminase: ade (HH195_03590).
- Hypoxanthine <=> Deoxyinosine. Deoxyinosine + Orthophosphate <=> Hypoxanthine + 2-Deoxy-D-ribose 1-phosphate (R02748, EC 2.4.2.1). Catalysed by purine-nucleoside phosphorylase: HH195_10180; purine-nucleoside phosphorylase: deoD.
- IMP <=> Hypoxanthine. IMP + Diphosphate <=> Hypoxanthine + 5-Phospho-alpha-D-ribose 1-diphosphate (R01132, EC 2.4.2.8). Catalysed by hypoxanthine phosphoribosyltransferase: hpt.
- Dimethylallyl diphosphate <=> tRNA containing 6-isopentenyladenosine. Dimethylallyl diphosphate + tRNA adenine <=> Diphosphate + tRNA containing 6-isopentenyladenosine (R01122, EC 2.5.1.75). Catalysed by tRNA dimethylallyltransferase: miaA (HH195_04850).
- 2-Oxobutanoate <=> Propanoyl-CoA. 2-Oxobutanoate + CoA <=> Propanoyl-CoA + Formate (R06987, EC 2.3.1.54). Catalysed by formate C-acetyltransferase: pflB.
- D-Fructose <=> D-Fructose 6-phosphate. ATP + D-Fructose <=> ADP + D-Fructose 6-phosphate (R00760, EC 2.7.1.4). Catalysed by fructokinase: HH195_03720.
- D-Fructose 1-phosphate <=> Glycerone phosphate. D-Fructose 1-phosphate <=> Glycerone phosphate + D-Glyceraldehyde (R02568, EC 4.1.2.13). Catalysed by fructose-bisphosphate aldolase, class II: fba.
- D-Fructose 1-phosphate <=> D-Fructose 1,6-bisphosphate. ATP + D-Fructose 1-phosphate <=> ADP + D-Fructose 1,6-bisphosphate (R13203, EC 2.7.1.56). Catalysed by 1-phosphofructokinase: pfkB (HH195_01695).
- D-Fructose <=> D-Fructose 1-phosphate. Protein N(pi)-phospho-L-histidine + D-Fructose <=> Protein histidine + D-Fructose 1-phosphate (R03232, EC 2.7.1.202). Catalysed by fructose PTS system EIIBC or EIIC component: HH195_01690.
- alpha-D-Glucose <=> beta-D-Glucose (R01602, EC 5.1.3.3). Catalysed by aldose 1-epimerase: HH195_02625.
- beta-D-Glucose <=> beta-D-Glucose 6-phosphate. ATP + beta-D-Glucose <=> ADP + beta-D-Glucose 6-phosphate (R01600, EC 2.7.1.2). Catalysed by glucokinase: HH195_00600.
- alpha-D-Glucose <=> Dextrin. Dextrin + H2O <=> D-Glucose + Dextrin (R01791, EC 3.2.1.10). Catalysed by oligo-1,6-glucosidase: HH195_08500.
- alpha-D-Glucose 6-phosphate <=> alpha-D-Glucose. Protein N(pi)-phospho-L-histidine + D-Glucose <=> Protein histidine + alpha-D-Glucose 6-phosphate (R02738, EC 2.7.1.199). Catalysed by sugar PTS system EIIA component: HH195_00480, HH195_01705; glucose PTS system EIICBA or EIICB component: HH195_01835.
- CTP <=> CMP. CTP + H2O <=> CMP + Diphosphate (R00515, EC 3.6.1.-). Catalysed by nucleoside triphosphate pyrophosphatase: HH195_08650.
- Cytidine <=> Uridine. Cytidine + H2O <=> Uridine + Ammonia (R01878, EC 3.5.4.5). Catalysed by cytidine deaminase: HH195_08190.
- CMP <=> Cytidine. ATP + Cytidine <=> ADP + CMP (R00513, EC 2.7.1.48). Catalysed by uridine kinase: HH195_02600, udk (HH195_07135).
- CMP <=> Cytidine. UTP + Cytidine <=> UDP + CMP (R00516). Catalysed by uridine kinase: HH195_02600, udk.
- CMP <=> Cytidine. GTP + Cytidine <=> GDP + CMP (R00517, EC 2.7.1.48). Catalysed by uridine kinase: HH195_02600, udk.
- CMP <=> Cytidine. dATP + Cytidine <=> dADP + CMP (R01548). Catalysed by uridine kinase: HH195_02600, udk.
- CMP <=> Cytidine. dGTP + Cytidine <=> dGDP + CMP (R02091). Catalysed by uridine kinase: HH195_02600, udk.
- CMP <=> Cytidine. dCTP + Cytidine <=> dCDP + CMP (R02371). Catalysed by uridine kinase: HH195_02600, udk.
- CMP <=> Cytidine. dUTP + Cytidine <=> dUDP + CMP (R02372). Catalysed by uridine kinase: HH195_02600, udk.
- CDP <=> CMP. ATP + CMP <=> ADP + CDP (R00512, EC 2.7.4.25). Catalysed by CMP/dCMP kinase: HH195_05205.
- dUMP <=> dCMP. dCMP + H2O <=> dUMP + Ammonia (R01663, EC 3.5.4.12). Catalysed by dCMP deaminase: HH195_06200.
- dUTP <=> UTP. UTP + Formate <=> dUTP + CO2 + H2O (R11635, EC 1.1.98.6). Catalysed by ribonucleoside-triphosphate reductase (formate): nrdD.
- CTP <=> dCTP. CTP + Formate <=> dCTP + CO2 + H2O (R11636, EC 1.1.98.6). Catalysed by ribonucleoside-triphosphate reductase (formate): nrdD.
- L-Serine <=> Dehydroalanine. L-Serine <=> Dehydroalanine + H2O (R00590, EC 4.3.1.17). Catalysed by L-serine dehydratase: sdaAB, sdaAA.
- L-Serine <=> 5,10-Methylenetetrahydromethanopterin. L-Serine + 5,6,7,8-Tetrahydromethanopterin <=> 5,10-Methylenetetrahydromethanopterin + Glycine + H2O (R09099, EC 2.1.2.1). Catalysed by glycine hydroxymethyltransferase: HH195_07910.
- Chitobiose <=> N-Acetyl-D-glucosamine. Chitobiose + H2O <=> 2 N-Acetyl-D-glucosamine (R00022, EC 3.2.1.52). Catalysed by beta-N-acetylhexosaminidase: HH195_00945.
- Hydroxyproline <=> L-1-Pyrroline-3-hydroxy-5-carboxylate. Hydroxyproline + NAD+ <=> L-1-Pyrroline-3-hydroxy-5-carboxylate + NADH + H+ (R03291, EC 1.5.1.2). Catalysed by pyrroline-5-carboxylate reductase: proC.
- Hydroxyproline <=> L-1-Pyrroline-3-hydroxy-5-carboxylate. Hydroxyproline + NADP+ <=> L-1-Pyrroline-3-hydroxy-5-carboxylate + NADPH + H+ (R03293, EC 1.5.1.2). Catalysed by pyrroline-5-carboxylate reductase: proC.
- alpha-D-Ribose 1-phosphate <=> D-Ribose 5-phosphate (R01057, EC 5.4.2.2, 5.4.2.7). Catalysed by phosphoglucomutase: HH195_07560; phosphopentomutase: HH195_03240.
- UMP <=> UTP. UTP + H2O <=> UMP + Diphosphate (R00662, EC 3.6.1.-). Catalysed by nucleoside triphosphate pyrophosphatase: HH195_08650.
- UMP <=> Uracil. UMP + Diphosphate <=> Uracil + 5-Phospho-alpha-D-ribose 1-diphosphate (R00966, EC 2.4.2.9). Catalysed by uracil phosphoribosyltransferase: upp (HH195_08910); pyrimidine operon attenuation protein / uracil phosphoribosyltransferase: pyrR (HH195_07455).
- UMP <=> Uridine. UTP + Uridine <=> UDP + UMP (R00967). Catalysed by uridine kinase: HH195_02600, udk.
- UMP <=> Uridine. GTP + Uridine <=> GDP + UMP (R00968, EC 2.7.1.48). Catalysed by uridine kinase: HH195_02600, udk.
- UMP <=> Uridine. ITP + Uridine <=> IDP + UMP (R00970). Catalysed by uridine kinase: HH195_02600, udk.
- UMP <=> Uridine. dGTP + Uridine <=> dGDP + UMP (R01880). Catalysed by uridine kinase: HH195_02600, udk.
- UMP <=> Uridine. dTTP + Uridine <=> dTDP + UMP (R02097). Catalysed by uridine kinase: HH195_02600, udk.
- UMP <=> Uridine. dCTP + Uridine <=> dCDP + UMP (R02327). Catalysed by uridine kinase: HH195_02600, udk.
- UMP <=> Uridine. dUTP + Uridine <=> dUDP + UMP (R02332). Catalysed by uridine kinase: HH195_02600, udk.
- Thiamin diphosphate <=> Thiamin monophosphate. Thiamin diphosphate + H2O <=> Thiamin monophosphate + Orthophosphate (R00615, EC 3.6.1.-). Catalysed by ribosome biogenesis GTPase / thiamine phosphate phosphatase: rsgA.
- Thiamin diphosphate <=> Thiamin triphosphate. Thiamin diphosphate + ADP <=> Thiamin triphosphate + AMP (R11319, EC 2.7.4.3). Catalysed by adenylate kinase: HH195_09650.
- meso-2,6-Diaminoheptanedioate <=> UDP-N-acetylmuramoyl-L-alanyl-gamma-D-glutamyl-meso-2,6-diaminopimelate. ATP + UDP-N-acetylmuramoyl-L-alanyl-D-glutamate + meso-2,6-Diaminoheptanedioate <=> ADP + Orthophosphate + UDP-N-acetylmuramoyl-L-alanyl-gamma-D-glutamyl-meso-2,6-diaminopimelate (R02788, EC 6.3.2.13). Catalysed by UDP-N-acetylmuramoyl-L-alanyl-D-glutamate--2,6-diaminopimelate ligase: HH195_07505.
- UDP-N-acetylmuramoyl-L-alanyl-gamma-D-glutamyl-meso-2,6-diaminopimelate <=> UDP-N-acetylmuramoyl-L-alanyl-D-glutamyl-6-carboxy-L-lysyl-D-alanyl-D-alanine. ATP + UDP-N-acetylmuramoyl-L-alanyl-gamma-D-glutamyl-meso-2,6-diaminopimelate + D-Alanyl-D-alanine <=> ADP + Orthophosphate + UDP-N-acetylmuramoyl-L-alanyl-D-glutamyl-6-carboxy-L-lysyl-D-alanyl-D-alanine (R04617, EC 6.3.2.10). Catalysed by UDP-N-acetylmuramoyl-tripeptide--D-alanyl-D-alanine ligase: HH195_07500.
- UDP-N-acetylmuramoyl-L-alanyl-D-glutamyl-6-carboxy-L-lysyl-D-alanyl-D-alanine <=> Undecaprenyl-diphospho-N-acetylmuramoyl-L-alanyl-D-glutamyl-meso-2,6-diaminopimeloyl-D-alanyl-D-alanine. UDP-N-acetylmuramoyl-L-alanyl-D-glutamyl-6-carboxy-L-lysyl-D-alanyl-D-alanine + di-trans,poly-cis-Undecaprenyl phosphate <=> UMP + Undecaprenyl-diphospho-N-acetylmuramoyl-L-alanyl-D-glutamyl-meso-2,6-diaminopimeloyl-D-alanyl-D-alanine (R05630, EC 2.7.8.13). Catalysed by phospho-N-acetylmuramoyl-pentapeptide-transferase: HH195_07495.
